modelKMX_EST (edkerk/pcSecYeastSpecies): Transport (part 88 of 110)
Organism: an organism or community that the file does not name
21473 reactions and 269 genes.
The model file names no subsystems; reactions are grouped by the subsystem or pathway that their identifiers have in BiGG, VMH, KEGG or MetaCyc, so a group may be only a fragment of its pathway.

16032. symport: H+, L-glutamate [e]=>[c] (r_1362_11)
   H+ [extracellular] + L-glutamate [extracellular] → H+ [cytoplasm] + L-glutamate [cytoplasm]
   Genes: KLMA_80054

16033. antiport: H+ vs L-glutamate [e]<=>[c] (r_1456_3_fwd)
   L-glutamate [cytoplasm] + H+ [extracellular] → H+ [cytoplasm] + L-glutamate [extracellular]
   Genes: KLMA_20366

16034. symport: H+, L-glutamate [e]=>[c] (r_1362_12)
   H+ [extracellular] + L-glutamate [extracellular] → H+ [cytoplasm] + L-glutamate [cytoplasm]
   Genes: KLMA_10107

16035. antiport: H+ vs L-glutamate [e]<=>[c] (r_1456_4_fwd)
   L-glutamate [cytoplasm] + H+ [extracellular] → H+ [cytoplasm] + L-glutamate [extracellular]
   Genes: KLMA_30073

16036. symport: H+, L-glutamate [e]=>[c] (r_1362_13)
   H+ [extracellular] + L-glutamate [extracellular] → H+ [cytoplasm] + L-glutamate [cytoplasm]
   Genes: KLMA_30017

16037. antiport: H+ vs L-glutamate [e]<=>[c] (r_1456_5_fwd)
   L-glutamate [cytoplasm] + H+ [extracellular] → H+ [cytoplasm] + L-glutamate [extracellular]
   Genes: KLMA_80416

16038. symport: H+, L-glutamate [e]=>[c] (r_1362_14)
   H+ [extracellular] + L-glutamate [extracellular] → H+ [cytoplasm] + L-glutamate [cytoplasm]
   Genes: KLMA_60221

16039. antiport: H+ vs L-glutamate [e]<=>[c] (r_1456_6_fwd)
   L-glutamate [cytoplasm] + H+ [extracellular] → H+ [cytoplasm] + L-glutamate [extracellular]
   Genes: KLMA_50233

16040. symport: H+, L-glutamate [e]=>[c] (r_1362_15)
   H+ [extracellular] + L-glutamate [extracellular] → H+ [cytoplasm] + L-glutamate [cytoplasm]
   Genes: KLMA_50232

16041. antiport: H+ vs L-glutamate [e]<=>[c] (r_1457_10_rvs)
   H+ [cytoplasm] + L-glutamate [cytoplasm] → H+ [extracellular] + L-glutamate [extracellular]
   Genes: KLMA_80106

16042. symport: H+, L-glutamate [e]=>[c] (r_1362_16)
   H+ [extracellular] + L-glutamate [extracellular] → H+ [cytoplasm] + L-glutamate [cytoplasm]
   Genes: KLMA_30352

16043. antiport: H+ vs L-glutamate [e]<=>[c] (r_1457_11_rvs)
   H+ [cytoplasm] + L-glutamate [cytoplasm] → H+ [extracellular] + L-glutamate [extracellular]
   Genes: KLMA_30093

16044. symport: H+, L-glutamate [e]=>[c] (r_1362_17)
   H+ [extracellular] + L-glutamate [extracellular] → H+ [cytoplasm] + L-glutamate [cytoplasm]
   Genes: KLMA_50507

16045. antiport: H+ vs L-glutamate [e]<=>[c] (r_1457_12_rvs)
   H+ [cytoplasm] + L-glutamate [cytoplasm] → H+ [extracellular] + L-glutamate [extracellular]
   Genes: KLMA_20795

16046. symport: H+, L-glutamate [e]=>[c] (r_1362_18)
   H+ [extracellular] + L-glutamate [extracellular] → H+ [cytoplasm] + L-glutamate [cytoplasm]
   Genes: KLMA_10532

16047. antiport: H+ vs L-glutamate [e]<=>[c] (r_1457_13_rvs)
   H+ [cytoplasm] + L-glutamate [cytoplasm] → H+ [extracellular] + L-glutamate [extracellular]
   Genes: KLMA_20485

16048. symport: H+, L-glutamate [e]=>[c] (r_1362_2)
   H+ [extracellular] + L-glutamate [extracellular] → H+ [cytoplasm] + L-glutamate [cytoplasm]
   Genes: KLMA_70214

16049. antiport: H+ vs L-glutamate [e]<=>[c] (r_1457_14_rvs)
   H+ [cytoplasm] + L-glutamate [cytoplasm] → H+ [extracellular] + L-glutamate [extracellular]
   Genes: KLMA_50233

16050. symport: H+, L-glutamate [e]=>[c] (r_1362_3)
   H+ [extracellular] + L-glutamate [extracellular] → H+ [cytoplasm] + L-glutamate [cytoplasm]
   Genes: KLMA_10102

16051. antiport: H+ vs L-glutamate [e]<=>[c] (r_1457_15_rvs)
   H+ [cytoplasm] + L-glutamate [cytoplasm] → H+ [extracellular] + L-glutamate [extracellular]
   Genes: KLMA_40096

16052. symport: H+, L-glutamate [e]=>[c] (r_1362_4)
   H+ [extracellular] + L-glutamate [extracellular] → H+ [cytoplasm] + L-glutamate [cytoplasm]
   Genes: KLMA_70152

16053. antiport: H+ vs L-glutamate [e]<=>[c] (r_1457_16_rvs)
   H+ [cytoplasm] + L-glutamate [cytoplasm] → H+ [extracellular] + L-glutamate [extracellular]
   Genes: KLMA_20544

16054. symport: H+, L-glutamate [e]=>[c] (r_1362_5)
   H+ [extracellular] + L-glutamate [extracellular] → H+ [cytoplasm] + L-glutamate [cytoplasm]
   Genes: KLMA_80122

16055. antiport: H+ vs L-glutamate [e]<=>[c] (r_1457_17_rvs)
   H+ [cytoplasm] + L-glutamate [cytoplasm] → H+ [extracellular] + L-glutamate [extracellular]
   Genes: KLMA_20151

16056. symport: H+, L-glutamate [e]=>[c] (r_1362_6)
   H+ [extracellular] + L-glutamate [extracellular] → H+ [cytoplasm] + L-glutamate [cytoplasm]
   Genes: KLMA_40123

16057. antiport: H+ vs L-glutamate [e]<=>[c] (r_1457_18_rvs)
   H+ [cytoplasm] + L-glutamate [cytoplasm] → H+ [extracellular] + L-glutamate [extracellular]
   Genes: KLMA_40084

16058. symport: H+, L-glutamate [e]=>[c] (r_1362_7)
   H+ [extracellular] + L-glutamate [extracellular] → H+ [cytoplasm] + L-glutamate [cytoplasm]
   Genes: KLMA_10106

16059. antiport: H+ vs L-glutamate [e]<=>[c] (r_1457_19_rvs)
   H+ [cytoplasm] + L-glutamate [cytoplasm] → H+ [extracellular] + L-glutamate [extracellular]
   Genes: KLMA_50139

16060. symport: H+, L-glutamate [e]=>[c] (r_1362_8)
   H+ [extracellular] + L-glutamate [extracellular] → H+ [cytoplasm] + L-glutamate [cytoplasm]
   Genes: KLMA_60074

16061. antiport: H+ vs L-glutamate [e]<=>[c] (r_1457_1_rvs)
   H+ [cytoplasm] + L-glutamate [cytoplasm] → H+ [extracellular] + L-glutamate [extracellular]
   Genes: KLMA_70354

16062. symport: H+, L-glutamate [e]=>[c] (r_1362_9)
   H+ [extracellular] + L-glutamate [extracellular] → H+ [cytoplasm] + L-glutamate [cytoplasm]
   Genes: KLMA_10394

16063. antiport: H+ vs L-glutamate [e]<=>[c] (r_1457_2_rvs)
   H+ [cytoplasm] + L-glutamate [cytoplasm] → H+ [extracellular] + L-glutamate [extracellular]
   Genes: KLMA_80174

16064. antiport: H+ vs L-glutamate [e]<=>[c] (r_1456_1_rvs)
   H+ [cytoplasm] + L-glutamate [extracellular] → L-glutamate [cytoplasm] + H+ [extracellular]
   Genes: KLMA_80174

16065. antiport: H+ vs L-glutamate [e]<=>[c] (r_1457_3_rvs)
   H+ [cytoplasm] + L-glutamate [cytoplasm] → H+ [extracellular] + L-glutamate [extracellular]
   Genes: KLMA_10789

16066. antiport: H+ vs L-glutamate [e]<=>[c] (r_1456_2_rvs)
   H+ [cytoplasm] + L-glutamate [extracellular] → L-glutamate [cytoplasm] + H+ [extracellular]
   Genes: KLMA_10789

16067. antiport: H+ vs L-glutamate [e]<=>[c] (r_1457_4_rvs)
   H+ [cytoplasm] + L-glutamate [cytoplasm] → H+ [extracellular] + L-glutamate [extracellular]
   Genes: KLMA_80071

16068. antiport: H+ vs L-glutamate [e]<=>[c] (r_1456_3_rvs)
   H+ [cytoplasm] + L-glutamate [extracellular] → L-glutamate [cytoplasm] + H+ [extracellular]
   Genes: KLMA_20366

16069. antiport: H+ vs L-glutamate [e]<=>[c] (r_1457_5_rvs)
   H+ [cytoplasm] + L-glutamate [cytoplasm] → H+ [extracellular] + L-glutamate [extracellular]
   Genes: KLMA_10009

16070. antiport: H+ vs L-glutamate [e]<=>[c] (r_1456_4_rvs)
   H+ [cytoplasm] + L-glutamate [extracellular] → L-glutamate [cytoplasm] + H+ [extracellular]
   Genes: KLMA_30073

16071. antiport: H+ vs L-glutamate [e]<=>[c] (r_1457_6_rvs)
   H+ [cytoplasm] + L-glutamate [cytoplasm] → H+ [extracellular] + L-glutamate [extracellular]
   Genes: KLMA_30001

16072. antiport: H+ vs L-glutamate [e]<=>[c] (r_1456_5_rvs)
   H+ [cytoplasm] + L-glutamate [extracellular] → L-glutamate [cytoplasm] + H+ [extracellular]
   Genes: KLMA_80416

16073. antiport: H+ vs L-glutamate [e]<=>[c] (r_1457_7_rvs)
   H+ [cytoplasm] + L-glutamate [cytoplasm] → H+ [extracellular] + L-glutamate [extracellular]
   Genes: KLMA_50001

16074. antiport: H+ vs L-glutamate [e]<=>[c] (r_1456_6_rvs)
   H+ [cytoplasm] + L-glutamate [extracellular] → L-glutamate [cytoplasm] + H+ [extracellular]
   Genes: KLMA_50233

16075. antiport: H+ vs L-glutamate [e]<=>[c] (r_1457_8_rvs)
   H+ [cytoplasm] + L-glutamate [cytoplasm] → H+ [extracellular] + L-glutamate [extracellular]
   Genes: KLMA_60558

16076. antiport: H+ vs L-glutamate [e]<=>[c] (r_1457_10_fwd)
   H+ [extracellular] + L-glutamate [extracellular] → H+ [cytoplasm] + L-glutamate [cytoplasm]
   Genes: KLMA_80106

16077. antiport: H+ vs L-glutamate [e]<=>[c] (r_1457_9_rvs)
   H+ [cytoplasm] + L-glutamate [cytoplasm] → H+ [extracellular] + L-glutamate [extracellular]
   Genes: KLMA_70001

16078. antiport: H+ vs L-glutamate [e]<=>[c] (r_1457_11_fwd)
   H+ [extracellular] + L-glutamate [extracellular] → H+ [cytoplasm] + L-glutamate [cytoplasm]
   Genes: KLMA_30093

16079. antiport: L-cysteine vs L-glutamate [e]<=>[c] (r_1501_1_fwd)
   L-glutamate [cytoplasm] + L-cysteine [extracellular] → L-cysteine [cytoplasm] + L-glutamate [extracellular]
   Genes: KLMA_20366

16080. symport: H+, L-cysteine [e]<=>[c] (r_1360_10_rvs)
   H+ [cytoplasm] + L-cysteine [cytoplasm] → H+ [extracellular] + L-cysteine [extracellular]
   Genes: KLMA_10475

16081. symport: H+, L-cysteine [e]<=>[c] (r_1360_10_fwd)
   H+ [extracellular] + L-cysteine [extracellular] → H+ [cytoplasm] + L-cysteine [cytoplasm]
   Genes: KLMA_10475

16082. symport: H+, L-cysteine [e]<=>[c] (r_1360_11_rvs)
   H+ [cytoplasm] + L-cysteine [cytoplasm] → H+ [extracellular] + L-cysteine [extracellular]
   Genes: KLMA_50278

16083. symport: H+, L-cysteine [e]<=>[c] (r_1360_11_fwd)
   H+ [extracellular] + L-cysteine [extracellular] → H+ [cytoplasm] + L-cysteine [cytoplasm]
   Genes: KLMA_50278

16084. symport: H+, L-cysteine [e]<=>[c] (r_1360_12_rvs)
   H+ [cytoplasm] + L-cysteine [cytoplasm] → H+ [extracellular] + L-cysteine [extracellular]
   Genes: KLMA_10831

16085. symport: H+, L-cysteine [e]<=>[c] (r_1360_12_fwd)
   H+ [extracellular] + L-cysteine [extracellular] → H+ [cytoplasm] + L-cysteine [cytoplasm]
   Genes: KLMA_10831

16086. symport: H+, L-cysteine [e]<=>[c] (r_1360_13_rvs)
   H+ [cytoplasm] + L-cysteine [cytoplasm] → H+ [extracellular] + L-cysteine [extracellular]
   Genes: KLMA_40019

16087. symport: H+, L-cysteine [e]<=>[c] (r_1360_13_fwd)
   H+ [extracellular] + L-cysteine [extracellular] → H+ [cytoplasm] + L-cysteine [cytoplasm]
   Genes: KLMA_40019

16088. symport: H+, L-cysteine [e]<=>[c] (r_1360_1_rvs)
   H+ [cytoplasm] + L-cysteine [cytoplasm] → H+ [extracellular] + L-cysteine [extracellular]
   Genes: KLMA_10635

16089. symport: H+, L-cysteine [e]<=>[c] (r_1360_1_fwd)
   H+ [extracellular] + L-cysteine [extracellular] → H+ [cytoplasm] + L-cysteine [cytoplasm]
   Genes: KLMA_10635

16090. symport: H+, L-cysteine [e]<=>[c] (r_1360_2_rvs)
   H+ [cytoplasm] + L-cysteine [cytoplasm] → H+ [extracellular] + L-cysteine [extracellular]
   Genes: KLMA_60414

16091. symport: H+, L-cysteine [e]<=>[c] (r_1360_2_fwd)
   H+ [extracellular] + L-cysteine [extracellular] → H+ [cytoplasm] + L-cysteine [cytoplasm]
   Genes: KLMA_60414

16092. symport: H+, L-cysteine [e]<=>[c] (r_1360_3_rvs)
   H+ [cytoplasm] + L-cysteine [cytoplasm] → H+ [extracellular] + L-cysteine [extracellular]
   Genes: KLMA_10370

16093. symport: H+, L-cysteine [e]<=>[c] (r_1360_3_fwd)
   H+ [extracellular] + L-cysteine [extracellular] → H+ [cytoplasm] + L-cysteine [cytoplasm]
   Genes: KLMA_10370

16094. symport: H+, L-cysteine [e]<=>[c] (r_1360_4_rvs)
   H+ [cytoplasm] + L-cysteine [cytoplasm] → H+ [extracellular] + L-cysteine [extracellular]
   Genes: KLMA_20826

16095. symport: H+, L-cysteine [e]<=>[c] (r_1360_4_fwd)
   H+ [extracellular] + L-cysteine [extracellular] → H+ [cytoplasm] + L-cysteine [cytoplasm]
   Genes: KLMA_20826

16096. symport: H+, L-cysteine [e]<=>[c] (r_1360_5_rvs)
   H+ [cytoplasm] + L-cysteine [cytoplasm] → H+ [extracellular] + L-cysteine [extracellular]
   Genes: KLMA_20284

16097. symport: H+, L-cysteine [e]<=>[c] (r_1360_5_fwd)
   H+ [extracellular] + L-cysteine [extracellular] → H+ [cytoplasm] + L-cysteine [cytoplasm]
   Genes: KLMA_20284

16098. symport: H+, L-cysteine [e]<=>[c] (r_1360_6_rvs)
   H+ [cytoplasm] + L-cysteine [cytoplasm] → H+ [extracellular] + L-cysteine [extracellular]
   Genes: KLMA_40006

16099. symport: H+, L-cysteine [e]<=>[c] (r_1360_6_fwd)
   H+ [extracellular] + L-cysteine [extracellular] → H+ [cytoplasm] + L-cysteine [cytoplasm]
   Genes: KLMA_40006

16100. symport: H+, L-cysteine [e]<=>[c] (r_1360_7_rvs)
   H+ [cytoplasm] + L-cysteine [cytoplasm] → H+ [extracellular] + L-cysteine [extracellular]
   Genes: KLMA_50121

16101. symport: H+, L-cysteine [e]<=>[c] (r_1360_7_fwd)
   H+ [extracellular] + L-cysteine [extracellular] → H+ [cytoplasm] + L-cysteine [cytoplasm]
   Genes: KLMA_50121

16102. symport: H+, L-cysteine [e]<=>[c] (r_1360_8_rvs)
   H+ [cytoplasm] + L-cysteine [cytoplasm] → H+ [extracellular] + L-cysteine [extracellular]
   Genes: KLMA_50332

16103. symport: H+, L-cysteine [e]<=>[c] (r_1360_8_fwd)
   H+ [extracellular] + L-cysteine [extracellular] → H+ [cytoplasm] + L-cysteine [cytoplasm]
   Genes: KLMA_50332

16104. symport: H+, L-cysteine [e]<=>[c] (r_1360_9_rvs)
   H+ [cytoplasm] + L-cysteine [cytoplasm] → H+ [extracellular] + L-cysteine [extracellular]
   Genes: KLMA_80074

16105. symport: H+, L-cysteine [e]<=>[c] (r_1360_9_fwd)
   H+ [extracellular] + L-cysteine [extracellular] → H+ [cytoplasm] + L-cysteine [cytoplasm]
   Genes: KLMA_80074

16106. antiport: L-cysteine vs L-glutamate [e]<=>[c] (r_1501_1_rvs)
   L-cysteine [cytoplasm] + L-glutamate [extracellular] → L-glutamate [cytoplasm] + L-cysteine [extracellular]
   Genes: KLMA_20366

16107. symport: H+, L-cysteine [e]=>[c] (r_1361_1)
   H+ [extracellular] + L-cysteine [extracellular] → H+ [cytoplasm] + L-cysteine [cytoplasm]
   Genes: KLMA_50040

16108. antiport: L-cysteine vs L-glutamate [e]<=>[c] (r_1501_2_rvs)
   L-cysteine [cytoplasm] + L-glutamate [extracellular] → L-glutamate [cytoplasm] + L-cysteine [extracellular]
   Genes: KLMA_30073

16109. symport: H+, L-cysteine [e]=>[c] (r_1361_10)
   H+ [extracellular] + L-cysteine [extracellular] → H+ [cytoplasm] + L-cysteine [cytoplasm]
   Genes: KLMA_20833

16110. antiport: L-cysteine vs L-glutamate [e]<=>[c] (r_1501_3_rvs)
   L-cysteine [cytoplasm] + L-glutamate [extracellular] → L-glutamate [cytoplasm] + L-cysteine [extracellular]
   Genes: KLMA_80416

16111. symport: H+, L-cysteine [e]=>[c] (r_1361_11)
   H+ [extracellular] + L-cysteine [extracellular] → H+ [cytoplasm] + L-cysteine [cytoplasm]
   Genes: KLMA_50637

16112. L-cysteine transporting into mitochondrion (r_1951)
   L-cysteine [cytoplasm] → L-cysteine [mitochondrion]

16113. symport: H+, L-cysteine [e]=>[c] (r_1361_12)
   H+ [extracellular] + L-cysteine [extracellular] → H+ [cytoplasm] + L-cysteine [cytoplasm]
   Genes: KLMA_10106

16114. symport: H+, L-cysteine [e]=>[c] (r_1361_13)
   H+ [extracellular] + L-cysteine [extracellular] → H+ [cytoplasm] + L-cysteine [cytoplasm]
   Genes: KLMA_60074

16115. symport: H+, L-cysteine [e]=>[c] (r_1361_14)
   H+ [extracellular] + L-cysteine [extracellular] → H+ [cytoplasm] + L-cysteine [cytoplasm]
   Genes: KLMA_10394

16116. symport: H+, L-cysteine [e]=>[c] (r_1361_15)
   H+ [extracellular] + L-cysteine [extracellular] → H+ [cytoplasm] + L-cysteine [cytoplasm]
   Genes: KLMA_10071

16117. symport: H+, L-cysteine [e]=>[c] (r_1361_16)
   H+ [extracellular] + L-cysteine [extracellular] → H+ [cytoplasm] + L-cysteine [cytoplasm]
   Genes: KLMA_80054

16118. symport: H+, L-cysteine [e]=>[c] (r_1361_17)
   H+ [extracellular] + L-cysteine [extracellular] → H+ [cytoplasm] + L-cysteine [cytoplasm]
   Genes: KLMA_30509

16119. symport: H+, L-cysteine [e]=>[c] (r_1361_18)
   H+ [extracellular] + L-cysteine [extracellular] → H+ [cytoplasm] + L-cysteine [cytoplasm]
   Genes: KLMA_10107

16120. symport: H+, L-cysteine [e]=>[c] (r_1361_19)
   H+ [extracellular] + L-cysteine [extracellular] → H+ [cytoplasm] + L-cysteine [cytoplasm]
   Genes: KLMA_30073

16121. symport: H+, L-cysteine [e]=>[c] (r_1361_2)
   H+ [extracellular] + L-cysteine [extracellular] → H+ [cytoplasm] + L-cysteine [cytoplasm]
   Genes: KLMA_70214

16122. symport: H+, L-cysteine [e]=>[c] (r_1361_20)
   H+ [extracellular] + L-cysteine [extracellular] → H+ [cytoplasm] + L-cysteine [cytoplasm]
   Genes: KLMA_80416

16123. symport: H+, L-cysteine [e]=>[c] (r_1361_21)
   H+ [extracellular] + L-cysteine [extracellular] → H+ [cytoplasm] + L-cysteine [cytoplasm]
   Genes: KLMA_30017

16124. symport: H+, L-cysteine [e]=>[c] (r_1361_22)
   H+ [extracellular] + L-cysteine [extracellular] → H+ [cytoplasm] + L-cysteine [cytoplasm]
   Genes: KLMA_60221

16125. symport: H+, L-cysteine [e]=>[c] (r_1361_23)
   H+ [extracellular] + L-cysteine [extracellular] → H+ [cytoplasm] + L-cysteine [cytoplasm]
   Genes: KLMA_50232

16126. symport: H+, L-cysteine [e]=>[c] (r_1361_24)
   H+ [extracellular] + L-cysteine [extracellular] → H+ [cytoplasm] + L-cysteine [cytoplasm]
   Genes: KLMA_30352

16127. symport: H+, L-cysteine [e]=>[c] (r_1361_25)
   H+ [extracellular] + L-cysteine [extracellular] → H+ [cytoplasm] + L-cysteine [cytoplasm]
   Genes: KLMA_50507

16128. symport: H+, L-cysteine [e]=>[c] (r_1361_26)
   H+ [extracellular] + L-cysteine [extracellular] → H+ [cytoplasm] + L-cysteine [cytoplasm]
   Genes: KLMA_10532

16129. symport: H+, L-cysteine [e]=>[c] (r_1361_27)
   H+ [extracellular] + L-cysteine [extracellular] → H+ [cytoplasm] + L-cysteine [cytoplasm]
   Genes: KLMA_10386

16130. symport: H+, L-cysteine [e]=>[c] (r_1361_28)
   H+ [extracellular] + L-cysteine [extracellular] → H+ [cytoplasm] + L-cysteine [cytoplasm]
   Genes: KLMA_70384

16131. symport: H+, L-cysteine [e]=>[c] (r_1361_29)
   H+ [extracellular] + L-cysteine [extracellular] → H+ [cytoplasm] + L-cysteine [cytoplasm]
   Genes: KLMA_80006

16132. symport: H+, L-cysteine [e]=>[c] (r_1361_3)
   H+ [extracellular] + L-cysteine [extracellular] → H+ [cytoplasm] + L-cysteine [cytoplasm]
   Genes: KLMA_10102

16133. symport: H+, L-cysteine [e]=>[c] (r_1361_30)
   H+ [extracellular] + L-cysteine [extracellular] → H+ [cytoplasm] + L-cysteine [cytoplasm]
   Genes: KLMA_80007

16134. symport: H+, L-cysteine [e]=>[c] (r_1361_31)
   H+ [extracellular] + L-cysteine [extracellular] → H+ [cytoplasm] + L-cysteine [cytoplasm]
   Genes: KLMA_60557

16135. symport: H+, L-cysteine [e]=>[c] (r_1361_4)
   H+ [extracellular] + L-cysteine [extracellular] → H+ [cytoplasm] + L-cysteine [cytoplasm]
   Genes: KLMA_70424

16136. symport: H+, L-cysteine [e]=>[c] (r_1361_5)
   H+ [extracellular] + L-cysteine [extracellular] → H+ [cytoplasm] + L-cysteine [cytoplasm]
   Genes: KLMA_80233

16137. symport: H+, L-cysteine [e]=>[c] (r_1361_6)
   H+ [extracellular] + L-cysteine [extracellular] → H+ [cytoplasm] + L-cysteine [cytoplasm]
   Genes: KLMA_70152

16138. symport: H+, L-cysteine [e]=>[c] (r_1361_7)
   H+ [extracellular] + L-cysteine [extracellular] → H+ [cytoplasm] + L-cysteine [cytoplasm]
   Genes: KLMA_80122

16139. symport: H+, L-cysteine [e]=>[c] (r_1361_8)
   H+ [extracellular] + L-cysteine [extracellular] → H+ [cytoplasm] + L-cysteine [cytoplasm]
   Genes: KLMA_40123

16140. symport: H+, L-cysteine [e]=>[c] (r_1361_9)
   H+ [extracellular] + L-cysteine [extracellular] → H+ [cytoplasm] + L-cysteine [cytoplasm]
   Genes: KLMA_10005

16141. antiport: L-cysteine vs L-glutamate [e]<=>[c] (r_1501_2_fwd)
   L-glutamate [cytoplasm] + L-cysteine [extracellular] → L-cysteine [cytoplasm] + L-glutamate [extracellular]
   Genes: KLMA_30073

16142. antiport: H+ vs L-glutamate [e]<=>[c] (r_1457_12_fwd)
   H+ [extracellular] + L-glutamate [extracellular] → H+ [cytoplasm] + L-glutamate [cytoplasm]
   Genes: KLMA_20795

16143. antiport: L-cysteine vs L-glutamate [e]<=>[c] (r_1501_3_fwd)
   L-glutamate [cytoplasm] + L-cysteine [extracellular] → L-cysteine [cytoplasm] + L-glutamate [extracellular]
   Genes: KLMA_80416

16144. antiport: H+ vs L-glutamate [e]<=>[c] (r_1457_13_fwd)
   H+ [extracellular] + L-glutamate [extracellular] → H+ [cytoplasm] + L-glutamate [cytoplasm]
   Genes: KLMA_20485

16145. diffusion: L-glutamate [c]=>[e] (r_1652_1)
   L-glutamate [cytoplasm] → L-glutamate [extracellular]
   Genes: KLMA_40152

16146. antiport: H+ vs L-glutamate [e]<=>[c] (r_1457_14_fwd)
   H+ [extracellular] + L-glutamate [extracellular] → H+ [cytoplasm] + L-glutamate [cytoplasm]
   Genes: KLMA_50233

16147. diffusion: L-glutamate [c]=>[e] (r_1652_2)
   L-glutamate [cytoplasm] → L-glutamate [extracellular]
   Genes: KLMA_10689

16148. antiport: H+ vs L-glutamate [e]<=>[c] (r_1457_15_fwd)
   H+ [extracellular] + L-glutamate [extracellular] → H+ [cytoplasm] + L-glutamate [cytoplasm]
   Genes: KLMA_40096

16149. diffusion: L-glutamate [c]=>[e] (r_1652_3)
   L-glutamate [cytoplasm] → L-glutamate [extracellular]
   Genes: KLMA_50112

16150. antiport: H+ vs L-glutamate [e]<=>[c] (r_1457_16_fwd)
   H+ [extracellular] + L-glutamate [extracellular] → H+ [cytoplasm] + L-glutamate [cytoplasm]
   Genes: KLMA_20544

16151. diffusion: L-glutamate [c]=>[e] (r_1652_4)
   L-glutamate [cytoplasm] → L-glutamate [extracellular]
   Genes: KLMA_70218

16152. antiport: H+ vs L-glutamate [e]<=>[c] (r_1457_17_fwd)
   H+ [extracellular] + L-glutamate [extracellular] → H+ [cytoplasm] + L-glutamate [cytoplasm]
   Genes: KLMA_20151

16153. diffusion: L-glutamate [c]=>[e] (r_1652_5)
   L-glutamate [cytoplasm] → L-glutamate [extracellular]
   Genes: KLMA_10527

16154. antiport: H+ vs L-glutamate [e]<=>[c] (r_1457_18_fwd)
   H+ [extracellular] + L-glutamate [extracellular] → H+ [cytoplasm] + L-glutamate [cytoplasm]
   Genes: KLMA_40084

16155. diffusion: L-glutamate [c]=>[e] (r_1652_6)
   L-glutamate [cytoplasm] → L-glutamate [extracellular]
   Genes: KLMA_80235

16156. antiport: H+ vs L-glutamate [e]<=>[c] (r_1457_19_fwd)
   H+ [extracellular] + L-glutamate [extracellular] → H+ [cytoplasm] + L-glutamate [cytoplasm]
   Genes: KLMA_50139

16157. diffusion: L-glutamate [e]<=>[c] (r_1653_1_fwd)
   L-glutamate [cytoplasm] → L-glutamate [extracellular]
   Genes: KLMA_20691

16158. antiport: H+ vs L-glutamate [e]<=>[c] (r_1457_1_fwd)
   H+ [extracellular] + L-glutamate [extracellular] → H+ [cytoplasm] + L-glutamate [cytoplasm]
   Genes: KLMA_70354

16159. diffusion: L-glutamate [e]<=>[c] (r_1653_2_fwd)
   L-glutamate [cytoplasm] → L-glutamate [extracellular]
   Genes: KLMA_60040

16160. antiport: H+ vs L-glutamate [e]<=>[c] (r_1457_2_fwd)
   H+ [extracellular] + L-glutamate [extracellular] → H+ [cytoplasm] + L-glutamate [cytoplasm]
   Genes: KLMA_80174

16161. diffusion: L-glutamate [e]<=>[c] (r_1653_3_fwd)
   L-glutamate [cytoplasm] → L-glutamate [extracellular]
   Genes: KLMA_20459

16162. antiport: H+ vs L-glutamate [e]<=>[c] (r_1457_3_fwd)
   H+ [extracellular] + L-glutamate [extracellular] → H+ [cytoplasm] + L-glutamate [cytoplasm]
   Genes: KLMA_10789

16163. diffusion: L-glutamate [e]<=>[c] (r_1653_4_fwd)
   L-glutamate [cytoplasm] → L-glutamate [extracellular]
   Genes: KLMA_80367

16164. antiport: H+ vs L-glutamate [e]<=>[c] (r_1457_4_fwd)
   H+ [extracellular] + L-glutamate [extracellular] → H+ [cytoplasm] + L-glutamate [cytoplasm]
   Genes: KLMA_80071

16165. diffusion: L-glutamate [e]<=>[c] (r_1653_5_fwd)
   L-glutamate [cytoplasm] → L-glutamate [extracellular]
   Genes: KLMA_50592

16166. antiport: H+ vs L-glutamate [e]<=>[c] (r_1457_5_fwd)
   H+ [extracellular] + L-glutamate [extracellular] → H+ [cytoplasm] + L-glutamate [cytoplasm]
   Genes: KLMA_10009

16167. diffusion: L-glutamate [e]<=>[c] (r_1653_6_fwd)
   L-glutamate [cytoplasm] → L-glutamate [extracellular]
   Genes: KLMA_10712

16168. antiport: H+ vs L-glutamate [e]<=>[c] (r_1457_6_fwd)
   H+ [extracellular] + L-glutamate [extracellular] → H+ [cytoplasm] + L-glutamate [cytoplasm]
   Genes: KLMA_30001

16169. diffusion: L-glutamate [e]<=>[c] (r_1653_7_fwd)
   L-glutamate [cytoplasm] → L-glutamate [extracellular]
   Genes: KLMA_50274

16170. antiport: H+ vs L-glutamate [e]<=>[c] (r_1457_7_fwd)
   H+ [extracellular] + L-glutamate [extracellular] → H+ [cytoplasm] + L-glutamate [cytoplasm]
   Genes: KLMA_50001

16171. diffusion: L-glutamate [m]<=>[c] (r_1654_rvs)
   L-glutamate [cytoplasm] → L-glutamate [mitochondrion]
   Genes: KLMA_60040

16172. diffusion: L-glutamate [m]<=>[c] (r_1654_fwd)
   L-glutamate [mitochondrion] → L-glutamate [cytoplasm]
   Genes: KLMA_60040

16173. diffusion: L-glutamate [m]=>[c] (r_1655)
   L-glutamate [mitochondrion] → L-glutamate [cytoplasm]
   Genes: KLMA_30208

16174. antiport: H+ vs L-glutamate [e]<=>[c] (r_1457_8_fwd)
   H+ [extracellular] + L-glutamate [extracellular] → H+ [cytoplasm] + L-glutamate [cytoplasm]
   Genes: KLMA_60558

16175. antiport: H+ vs L-glutamate [e]<=>[c] (r_1457_9_fwd)
   H+ [extracellular] + L-glutamate [extracellular] → H+ [cytoplasm] + L-glutamate [cytoplasm]
   Genes: KLMA_70001

16176. diffusion: L-glutamate [e]<=>[c] (r_1653_1_rvs)
   L-glutamate [extracellular] → L-glutamate [cytoplasm]
   Genes: KLMA_20691

16177. diffusion: L-glutamate [e]<=>[c] (r_1653_2_rvs)
   L-glutamate [extracellular] → L-glutamate [cytoplasm]
   Genes: KLMA_60040

16178. diffusion: L-glutamate [e]<=>[c] (r_1653_3_rvs)
   L-glutamate [extracellular] → L-glutamate [cytoplasm]
   Genes: KLMA_20459

16179. diffusion: L-glutamate [e]<=>[c] (r_1653_4_rvs)
   L-glutamate [extracellular] → L-glutamate [cytoplasm]
   Genes: KLMA_80367

16180. diffusion: L-glutamate [e]<=>[c] (r_1653_5_rvs)
   L-glutamate [extracellular] → L-glutamate [cytoplasm]
   Genes: KLMA_50592

16181. diffusion: L-glutamate [e]<=>[c] (r_1653_6_rvs)
   L-glutamate [extracellular] → L-glutamate [cytoplasm]
   Genes: KLMA_10712

16182. diffusion: L-glutamate [e]<=>[c] (r_1653_7_rvs)
   L-glutamate [extracellular] → L-glutamate [cytoplasm]
   Genes: KLMA_50274

16183. active diffusion: L-glutamine [c]=>[e] (r_1252_1)
   ATP [cytoplasm] + H2O [cytoplasm] + L-glutamine [cytoplasm] → H+ [cytoplasm] + ADP [cytoplasm] + phosphate [cytoplasm] + L-glutamine [extracellular]
   Genes: KLMA_20471

16184. active diffusion: L-glutamine [e]=>[c] (r_1253_1)
   ATP [cytoplasm] + H2O [cytoplasm] + L-glutamine [extracellular] → H+ [cytoplasm] + ADP [cytoplasm] + phosphate [cytoplasm] + L-glutamine [cytoplasm]
   Genes: KLMA_10655

16185. active diffusion: L-glutamine [c]=>[e] (r_1252_2)
   ATP [cytoplasm] + H2O [cytoplasm] + L-glutamine [cytoplasm] → H+ [cytoplasm] + ADP [cytoplasm] + phosphate [cytoplasm] + L-glutamine [extracellular]
   Genes: KLMA_10655

16186. active diffusion: L-glutamine [e]=>[c] (r_1253_2)
   ATP [cytoplasm] + H2O [cytoplasm] + L-glutamine [extracellular] → H+ [cytoplasm] + ADP [cytoplasm] + phosphate [cytoplasm] + L-glutamine [cytoplasm]
   Genes: KLMA_40244

16187. active diffusion: L-glutamine [c]=>[e] (r_1252_3)
   ATP [cytoplasm] + H2O [cytoplasm] + L-glutamine [cytoplasm] → H+ [cytoplasm] + ADP [cytoplasm] + phosphate [cytoplasm] + L-glutamine [extracellular]
   Genes: KLMA_40244

16188. active diffusion: L-glutamine [e]=>[c] (r_1253_3)
   ATP [cytoplasm] + H2O [cytoplasm] + L-glutamine [extracellular] → H+ [cytoplasm] + ADP [cytoplasm] + phosphate [cytoplasm] + L-glutamine [cytoplasm]
   Genes: KLMA_40245

16189. active diffusion: L-glutamine [c]=>[e] (r_1252_4)
   ATP [cytoplasm] + H2O [cytoplasm] + L-glutamine [cytoplasm] → H+ [cytoplasm] + ADP [cytoplasm] + phosphate [cytoplasm] + L-glutamine [extracellular]
   Genes: KLMA_40245

16190. active diffusion: L-glutamine [e]=>[c] (r_1253_4)
   ATP [cytoplasm] + H2O [cytoplasm] + L-glutamine [extracellular] → H+ [cytoplasm] + ADP [cytoplasm] + phosphate [cytoplasm] + L-glutamine [cytoplasm]
   Genes: KLMA_10653

16191. active diffusion: L-glutamine [c]=>[e] (r_1252_5)
   ATP [cytoplasm] + H2O [cytoplasm] + L-glutamine [cytoplasm] → H+ [cytoplasm] + ADP [cytoplasm] + phosphate [cytoplasm] + L-glutamine [extracellular]
   Genes: KLMA_10653

16192. symport: H+, L-glutamine [e]=>[c] (r_1363_1)
   H+ [extracellular] + L-glutamine [extracellular] → H+ [cytoplasm] + L-glutamine [cytoplasm]
   Genes: KLMA_50040

16193. antiport: H+ vs L-glutamine [e]<=>[c] (r_1458_10_rvs)
   L-glutamine [cytoplasm] + H+ [extracellular] → H+ [cytoplasm] + L-glutamine [extracellular]
   Genes: KLMA_30001

16194. symport: H+, L-glutamine [e]=>[c] (r_1363_10)
   H+ [extracellular] + L-glutamine [extracellular] → H+ [cytoplasm] + L-glutamine [cytoplasm]
   Genes: KLMA_10005

16195. antiport: H+ vs L-glutamine [e]<=>[c] (r_1458_11_rvs)
   L-glutamine [cytoplasm] + H+ [extracellular] → H+ [cytoplasm] + L-glutamine [extracellular]
   Genes: KLMA_50001

16196. symport: H+, L-glutamine [e]=>[c] (r_1363_11)
   H+ [extracellular] + L-glutamine [extracellular] → H+ [cytoplasm] + L-glutamine [cytoplasm]
   Genes: KLMA_20833

16197. antiport: H+ vs L-glutamine [e]<=>[c] (r_1458_12_rvs)
   L-glutamine [cytoplasm] + H+ [extracellular] → H+ [cytoplasm] + L-glutamine [extracellular]
   Genes: KLMA_60558

16198. symport: H+, L-glutamine [e]=>[c] (r_1363_12)
   H+ [extracellular] + L-glutamine [extracellular] → H+ [cytoplasm] + L-glutamine [cytoplasm]
   Genes: KLMA_50637

16199. antiport: H+ vs L-glutamine [e]<=>[c] (r_1458_13_rvs)
   L-glutamine [cytoplasm] + H+ [extracellular] → H+ [cytoplasm] + L-glutamine [extracellular]
   Genes: KLMA_70001

16200. symport: H+, L-glutamine [e]=>[c] (r_1363_13)
   H+ [extracellular] + L-glutamine [extracellular] → H+ [cytoplasm] + L-glutamine [cytoplasm]
   Genes: KLMA_10106

16201. antiport: H+ vs L-glutamine [e]<=>[c] (r_1458_14_rvs)
   L-glutamine [cytoplasm] + H+ [extracellular] → H+ [cytoplasm] + L-glutamine [extracellular]
   Genes: KLMA_20366

16202. symport: H+, L-glutamine [e]=>[c] (r_1363_14)
   H+ [extracellular] + L-glutamine [extracellular] → H+ [cytoplasm] + L-glutamine [cytoplasm]
   Genes: KLMA_60074

16203. antiport: H+ vs L-glutamine [e]<=>[c] (r_1458_15_rvs)
   L-glutamine [cytoplasm] + H+ [extracellular] → H+ [cytoplasm] + L-glutamine [extracellular]
   Genes: KLMA_30073

16204. symport: H+, L-glutamine [e]=>[c] (r_1363_15)
   H+ [extracellular] + L-glutamine [extracellular] → H+ [cytoplasm] + L-glutamine [cytoplasm]
   Genes: KLMA_10394

16205. antiport: H+ vs L-glutamine [e]<=>[c] (r_1458_16_rvs)
   L-glutamine [cytoplasm] + H+ [extracellular] → H+ [cytoplasm] + L-glutamine [extracellular]
   Genes: KLMA_80416

16206. symport: H+, L-glutamine [e]=>[c] (r_1363_16)
   H+ [extracellular] + L-glutamine [extracellular] → H+ [cytoplasm] + L-glutamine [cytoplasm]
   Genes: KLMA_10071

16207. antiport: H+ vs L-glutamine [e]<=>[c] (r_1458_17_rvs)
   L-glutamine [cytoplasm] + H+ [extracellular] → H+ [cytoplasm] + L-glutamine [extracellular]
   Genes: KLMA_50233

16208. symport: H+, L-glutamine [e]=>[c] (r_1363_17)
   H+ [extracellular] + L-glutamine [extracellular] → H+ [cytoplasm] + L-glutamine [cytoplasm]
   Genes: KLMA_80054

16209. antiport: H+ vs L-glutamine [e]<=>[c] (r_1458_18_rvs)
   L-glutamine [cytoplasm] + H+ [extracellular] → H+ [cytoplasm] + L-glutamine [extracellular]
   Genes: KLMA_50232

16210. symport: H+, L-glutamine [e]=>[c] (r_1363_18)
   H+ [extracellular] + L-glutamine [extracellular] → H+ [cytoplasm] + L-glutamine [cytoplasm]
   Genes: KLMA_30509

16211. antiport: H+ vs L-glutamine [e]<=>[c] (r_1458_19_rvs)
   L-glutamine [cytoplasm] + H+ [extracellular] → H+ [cytoplasm] + L-glutamine [extracellular]
   Genes: KLMA_10532

16212. symport: H+, L-glutamine [e]=>[c] (r_1363_19)
   H+ [extracellular] + L-glutamine [extracellular] → H+ [cytoplasm] + L-glutamine [cytoplasm]
   Genes: KLMA_10107

16213. antiport: H+ vs L-glutamine [e]<=>[c] (r_1458_1_rvs)
   L-glutamine [cytoplasm] + H+ [extracellular] → H+ [cytoplasm] + L-glutamine [extracellular]
   Genes: KLMA_80174

16214. symport: H+, L-glutamine [e]=>[c] (r_1363_2)
   H+ [extracellular] + L-glutamine [extracellular] → H+ [cytoplasm] + L-glutamine [cytoplasm]
   Genes: KLMA_70214

16215. antiport: H+ vs L-glutamine [e]<=>[c] (r_1458_20_rvs)
   L-glutamine [cytoplasm] + H+ [extracellular] → H+ [cytoplasm] + L-glutamine [extracellular]
   Genes: KLMA_40096

16216. symport: H+, L-glutamine [e]=>[c] (r_1363_20)
   H+ [extracellular] + L-glutamine [extracellular] → H+ [cytoplasm] + L-glutamine [cytoplasm]
   Genes: KLMA_30073

16217. antiport: H+ vs L-glutamine [e]<=>[c] (r_1458_21_rvs)
   L-glutamine [cytoplasm] + H+ [extracellular] → H+ [cytoplasm] + L-glutamine [extracellular]
   Genes: KLMA_20544

16218. symport: H+, L-glutamine [e]=>[c] (r_1363_21)
   H+ [extracellular] + L-glutamine [extracellular] → H+ [cytoplasm] + L-glutamine [cytoplasm]
   Genes: KLMA_80416

16219. antiport: H+ vs L-glutamine [e]<=>[c] (r_1458_22_rvs)
   L-glutamine [cytoplasm] + H+ [extracellular] → H+ [cytoplasm] + L-glutamine [extracellular]
   Genes: KLMA_20151

16220. symport: H+, L-glutamine [e]=>[c] (r_1363_22)
   H+ [extracellular] + L-glutamine [extracellular] → H+ [cytoplasm] + L-glutamine [cytoplasm]
   Genes: KLMA_30017

16221. antiport: H+ vs L-glutamine [e]<=>[c] (r_1458_23_rvs)
   L-glutamine [cytoplasm] + H+ [extracellular] → H+ [cytoplasm] + L-glutamine [extracellular]
   Genes: KLMA_40084

16222. symport: H+, L-glutamine [e]=>[c] (r_1363_23)
   H+ [extracellular] + L-glutamine [extracellular] → H+ [cytoplasm] + L-glutamine [cytoplasm]
   Genes: KLMA_60221

16223. antiport: H+ vs L-glutamine [e]<=>[c] (r_1458_24_rvs)
   L-glutamine [cytoplasm] + H+ [extracellular] → H+ [cytoplasm] + L-glutamine [extracellular]
   Genes: KLMA_50139

16224. symport: H+, L-glutamine [e]=>[c] (r_1363_24)
   H+ [extracellular] + L-glutamine [extracellular] → H+ [cytoplasm] + L-glutamine [cytoplasm]
   Genes: KLMA_50232

16225. antiport: H+ vs L-glutamine [e]<=>[c] (r_1458_2_rvs)
   L-glutamine [cytoplasm] + H+ [extracellular] → H+ [cytoplasm] + L-glutamine [extracellular]
   Genes: KLMA_40123

16226. symport: H+, L-glutamine [e]=>[c] (r_1363_25)
   H+ [extracellular] + L-glutamine [extracellular] → H+ [cytoplasm] + L-glutamine [cytoplasm]
   Genes: KLMA_30352

16227. antiport: H+ vs L-glutamine [e]<=>[c] (r_1458_3_rvs)
   L-glutamine [cytoplasm] + H+ [extracellular] → H+ [cytoplasm] + L-glutamine [extracellular]
   Genes: KLMA_60074

16228. symport: H+, L-glutamine [e]=>[c] (r_1363_26)
   H+ [extracellular] + L-glutamine [extracellular] → H+ [cytoplasm] + L-glutamine [cytoplasm]
   Genes: KLMA_50507

16229. antiport: H+ vs L-glutamine [e]<=>[c] (r_1458_4_rvs)
   L-glutamine [cytoplasm] + H+ [extracellular] → H+ [cytoplasm] + L-glutamine [extracellular]
   Genes: KLMA_10789

16230. symport: H+, L-glutamine [e]=>[c] (r_1363_27)
   H+ [extracellular] + L-glutamine [extracellular] → H+ [cytoplasm] + L-glutamine [cytoplasm]
   Genes: KLMA_10532

16231. antiport: H+ vs L-glutamine [e]<=>[c] (r_1458_5_rvs)
   L-glutamine [cytoplasm] + H+ [extracellular] → H+ [cytoplasm] + L-glutamine [extracellular]
   Genes: KLMA_10394

16232. symport: H+, L-glutamine [e]=>[c] (r_1363_28)
   H+ [extracellular] + L-glutamine [extracellular] → H+ [cytoplasm] + L-glutamine [cytoplasm]
   Genes: KLMA_10386

16233. antiport: H+ vs L-glutamine [e]<=>[c] (r_1458_6_rvs)
   L-glutamine [cytoplasm] + H+ [extracellular] → H+ [cytoplasm] + L-glutamine [extracellular]
   Genes: KLMA_10071

16234. symport: H+, L-glutamine [e]=>[c] (r_1363_29)
   H+ [extracellular] + L-glutamine [extracellular] → H+ [cytoplasm] + L-glutamine [cytoplasm]
   Genes: KLMA_70384

16235. antiport: H+ vs L-glutamine [e]<=>[c] (r_1458_7_rvs)
   L-glutamine [cytoplasm] + H+ [extracellular] → H+ [cytoplasm] + L-glutamine [extracellular]
   Genes: KLMA_80054

16236. symport: H+, L-glutamine [e]=>[c] (r_1363_3)
   H+ [extracellular] + L-glutamine [extracellular] → H+ [cytoplasm] + L-glutamine [cytoplasm]
   Genes: KLMA_20681

16237. antiport: H+ vs L-glutamine [e]<=>[c] (r_1458_8_rvs)
   L-glutamine [cytoplasm] + H+ [extracellular] → H+ [cytoplasm] + L-glutamine [extracellular]
   Genes: KLMA_80071

16238. symport: H+, L-glutamine [e]=>[c] (r_1363_30)
   H+ [extracellular] + L-glutamine [extracellular] → H+ [cytoplasm] + L-glutamine [cytoplasm]
   Genes: KLMA_80006

16239. antiport: H+ vs L-glutamine [e]<=>[c] (r_1458_9_rvs)
   L-glutamine [cytoplasm] + H+ [extracellular] → H+ [cytoplasm] + L-glutamine [extracellular]
   Genes: KLMA_10009

16240. symport: H+, L-glutamine [e]=>[c] (r_1363_31)
   H+ [extracellular] + L-glutamine [extracellular] → H+ [cytoplasm] + L-glutamine [cytoplasm]
   Genes: KLMA_80007

16241. L-glutamine transporting into mitochondrion (r_1952)
   L-glutamine [cytoplasm] → L-glutamine [mitochondrion]

16242. symport: H+, L-glutamine [e]=>[c] (r_1363_32)
   H+ [extracellular] + L-glutamine [extracellular] → H+ [cytoplasm] + L-glutamine [cytoplasm]
   Genes: KLMA_60557

16243. symport: H+, L-glutamine [e]=>[c] (r_1363_4)
   H+ [extracellular] + L-glutamine [extracellular] → H+ [cytoplasm] + L-glutamine [cytoplasm]
   Genes: KLMA_10102

16244. symport: H+, L-glutamine [e]=>[c] (r_1363_5)
   H+ [extracellular] + L-glutamine [extracellular] → H+ [cytoplasm] + L-glutamine [cytoplasm]
   Genes: KLMA_70424

16245. symport: H+, L-glutamine [e]=>[c] (r_1363_6)
   H+ [extracellular] + L-glutamine [extracellular] → H+ [cytoplasm] + L-glutamine [cytoplasm]
   Genes: KLMA_80233

16246. symport: H+, L-glutamine [e]=>[c] (r_1363_7)
   H+ [extracellular] + L-glutamine [extracellular] → H+ [cytoplasm] + L-glutamine [cytoplasm]
   Genes: KLMA_70152

16247. symport: H+, L-glutamine [e]=>[c] (r_1363_8)
   H+ [extracellular] + L-glutamine [extracellular] → H+ [cytoplasm] + L-glutamine [cytoplasm]
   Genes: KLMA_80122

16248. symport: H+, L-glutamine [e]=>[c] (r_1363_9)
   H+ [extracellular] + L-glutamine [extracellular] → H+ [cytoplasm] + L-glutamine [cytoplasm]
   Genes: KLMA_40123

16249. antiport: H+ vs L-glutamine [e]<=>[c] (r_1458_10_fwd)
   H+ [cytoplasm] + L-glutamine [extracellular] → L-glutamine [cytoplasm] + H+ [extracellular]
   Genes: KLMA_30001

16250. antiport: H+ vs L-glutamine [e]<=>[c] (r_1458_11_fwd)
   H+ [cytoplasm] + L-glutamine [extracellular] → L-glutamine [cytoplasm] + H+ [extracellular]
   Genes: KLMA_50001

16251. antiport: H+ vs L-glutamine [e]<=>[c] (r_1458_12_fwd)
   H+ [cytoplasm] + L-glutamine [extracellular] → L-glutamine [cytoplasm] + H+ [extracellular]
   Genes: KLMA_60558

16252. antiport: H+ vs L-glutamine [e]<=>[c] (r_1458_13_fwd)
   H+ [cytoplasm] + L-glutamine [extracellular] → L-glutamine [cytoplasm] + H+ [extracellular]
   Genes: KLMA_70001

16253. antiport: H+ vs L-glutamine [e]<=>[c] (r_1458_14_fwd)
   H+ [cytoplasm] + L-glutamine [extracellular] → L-glutamine [cytoplasm] + H+ [extracellular]
   Genes: KLMA_20366